Latilactobacillus_curvatus_ELA214059__testmultiplegenomes.RAST.fbamodel (TheMEMOLab/SalmonMicrobialGenomeAtlas_SMGA): Propanoate metabolism
Organism: Latilactobacillus curvatus
4 reactions and 5 genes.
The model file names no subsystems; reactions are grouped by the subsystem or pathway that their identifiers have in BiGG, VMH, KEGG or MetaCyc, so a group may be only a fragment of its pathway.

- CoA + 2-Oxobutyrate <=> Formate + Propionyl-CoA in the cytosol_0. propanoyl CoA formate C propanoyltransferase (EC 2.3.1.-, 2.3.1.54), encoded by Latilactobacillus_curvatus_ELA214059__testmultiplegenomes.RAST.CDS.338.
- Phosphate + Propionyl-CoA <=> CoA + Propionyl phosphate in the cytosol_0. propanoyl CoA phosphate propanoyltransferase (EC 2.3.1.-, 2.3.1.222, 2.3.1.8), encoded by Latilactobacillus_curvatus_ELA214059__testmultiplegenomes.RAST.CDS.449.
- Glycerone-phosphate => Phosphate + 2-Oxopropanal in the cytosol_0. glycerone phosphate phosphate lyase methylglyoxal forming (EC 4.2.3.3), encoded by Latilactobacillus_curvatus_ELA214059__testmultiplegenomes.RAST.CDS.720.
- NADH + H+ + Propanal <=> NAD + Optal in the cytosol_0. Propane-1,3-diol:NAD+ 1-oxidoreductase (EC 1.1.1.1, 1.1.1.202), encoded by Latilactobacillus_curvatus_ELA214059__testmultiplegenomes.RAST.CDS.1703 or Latilactobacillus_curvatus_ELA214059__testmultiplegenomes.RAST.CDS.49.